One subsystem of 469618.10 (emmamglass/PATHGENN), a genome-scale metabolic model of Fusobacterium varium ATCC 27725: 22 reactions and 26 genes.
The model file names no subsystems; reactions are grouped by the subsystem or pathway that their identifiers have in BiGG, VMH, KEGG or MetaCyc, so a group may be only a fragment of its pathway.
Gene identifiers with a prefix, such as vsh:BSZ05_20300, appear to be sequence matches in KEGG and can belong to other species.

1. D-Serine Ammonia-Lyase, EC 4.3.1.18
   D-Serine → NH3 + Pyruvate  (cytosol)
   Genes: vsh:BSZ05_20300 or fva:FV113G1_12790

2. Serine--Pyruvate Aminotransferase, EC 2.6.1.51
   Pyruvate + L-Serine ⇌ L-Alanine + Hydroxypyruvate  (cytosol)
   Genes: pcl:Pcal_1612

3. D-Glycerate Dehydrogenase, EC 1.1.1.79, 1.1.1.81
   Glycerate + NADP ⇌ Hydroxypyruvate + NADPH + H+  (cytosol)
   Genes: halu:HUG12_08345

4. D-Glycerate Dehydrogenase, EC 1.1.1.26, 1.1.1.29, 1.1.1.81
   NAD + Glycerate ⇌ NADH + H+ + Hydroxypyruvate  (cytosol)
   Genes: halu:HUG12_08345 or ful:C4N20_09855

5. Serine--Glyoxylate Aminotransferase, EC 2.6.1.45
   Glyoxalate + L-Serine ⇌ Glycine + Hydroxypyruvate  (cytosol)
   Genes: pcl:Pcal_1612

6. 5,10-Methylenetetrahydrofolate:glycine hydroxymethyltransferase, EC 2.1.2.1
   L-Serine + Tetrahydrofolate ⇌ H2O + Glycine + 5-10-Methylenetetrahydrofolate  (cytosol)
   Genes: fva:FV113G1_26480

7. Rxn0-5234.M.Chlamyexp.L-Allo-Threonine, EC 4.1.2.48, 4.1.2.49, 4.1.2.5
   L-Allothreonine ⇌ Glycine + Acetaldehyde  (cytosol)
   Genes: ful:C4N20_03180

8. Threonine Aldolase, EC 4.1.2.5
   L-Threonine ⇌ Glycine + Acetaldehyde  (cytosol)
   Genes: ful:C4N20_03180

9. Glycine Transaminase, EC 2.6.1.4, 2.6.1.44
   L-Glutamate + Glyoxalate ⇌ 2-Oxoglutarate + Glycine  (cytosol)
   Genes: pcl:Pcal_1612

10. Cdp-Diacylglycerol:L-Serine 3-Phosphatidyltransferase, EC 2.7.8.8
   L-Serine + CDP-diacylglycerol ⇌ CMP + H+ + ps_BS  (cytosol)
   Genes: ful:C4N20_02325

11. Aspartate Kinase, EC 2.7.2.4
   ATP + L-Aspartate ⇌ 4-Phospho-L-aspartate + ADP  (cytosol)
   Genes: fva:FV113G1_08700 or ful:C4N20_04155 or fva:FV113G1_16240

12. Aspartate-Semialdehyde Dehydrogenase, EC 1.2.1.11
   NADPH + H+ + 4-Phospho-L-aspartate ⇌ NADP + Phosphate + L-Aspartate4-semialdehyde  (cytosol)
   Genes: fva:FV113G1_16250 or kci:CKCE_0405 or ful:C4N20_04150

13. Homoserine Dehydrogenase, EC 1.1.1.3
   L-Homoserine + NAD ⇌ NADH + H+ + L-Aspartate4-semialdehyde  (cytosol)
   Genes: fva:FV113G1_16230

14. Homoserine Dehydrogenase, EC 1.1.1.3
   NADP + L-Homoserine ⇌ NADPH + H+ + L-Aspartate4-semialdehyde  (cytosol)
   Genes: fva:FV113G1_16230

15. L-Serine Ammonia-Lyase, EC 4.2.1.13, 4.3.1.17, 4.3.1.19
   L-Serine → NH3 + Pyruvate  (cytosol)
   Genes: fva:FV113G1_00120 or fva:FV113G1_12600 or fva:FV113G1_18320

16. R09800, EC 3.5.4.44
   Ectoine + H2O ⇌ (2S)-2-acetamido-4-aminobutanoate  (cytosol)
   Genes: cfm:BJL90_04765

17. N2-acetyl-L-2,4-diaminobutanoate amidohydrolase, EC 3.5.1.-, 3.5.1.125
   (2S)-2-acetamido-4-aminobutanoate + H2O ⇌ L-2,4-Diaminobutyrate + Acetate  (cytosol)
   Genes: bprs:CK3_07620 or mlo:mlr6093

18. ATP:L-homoserine O-phosphotransferase, EC 2.7.1.39
   ATP + L-Homoserine → ADP + H+ + O-Phospho-L-homoserine  (cytosol)
   Genes: fva:FV113G1_14670 or fva:FV113G1_16210

19. O-Phospho-L-homoserine phospho-lyase (adding water), EC 4.2.3.1, 4.2.99.2
   O-Phospho-L-homoserine + H2O → L-Threonine + Phosphate  (cytosol)
   Genes: fva:FV113G1_16220

20. L-serine dehydratase, EC 4.3.1.19
   L-Threonine → NH3 + 2-Oxobutyrate  (cytosol)
   Genes: fva:FV113G1_12600 or fva:FV113G1_18320

21. Creatine amidinohydrolase, EC 3.5.3.3
   Creatine + H2O → Urea + Sarcosine  (cytosol)
   Genes: apm:HIMB5_00002710

22. SARCOX-RXN, EC 1.5.3.1
   Sarcosine + H2O + O2 → Formaldehyde + H2O2 + Glycine  (cytosol)
   Genes: ctc:CTC_02435

Genes: vsh:BSZ05_20300, fva:FV113G1_12790, fva:FV113G1_16220, halu:HUG12_08345, ful:C4N20_09855, ful:C4N20_02325, fva:FV113G1_26480, ful:C4N20_03180, fva:FV113G1_08700, ful:C4N20_04155, fva:FV113G1_16240, pcl:Pcal_1612, fva:FV113G1_16230, bprs:CK3_07620, mlo:mlr6093, ctc:CTC_02435, fva:FV113G1_00120, fva:FV113G1_12600, fva:FV113G1_18320, fva:FV113G1_16250, kci:CKCE_0405, ful:C4N20_04150, cfm:BJL90_04765, fva:FV113G1_14670, fva:FV113G1_16210, apm:HIMB5_00002710

Subsystem: Glycine, serine and threonine metabolism